One subsystem of tarmodooiiiuuu (hongzhonglu/AlphaGEM), a genome-scale metabolic model of Saccharomyces cerevisiae S288C: 227 reactions and 23 genes (part 2 of 2).

111. PC phospholipase B (1-18:0, 2-18:1), ER membrane, EC 3.1.1.5
   H2O + phosphatidylcholine (1-18:0, 2-18:1) => H+ + oleate + 1-acylglycerophosphocholine (18:0)  (erm)
   Genes: Q9USJ4
   Evidence: PMID 22345606

112. ethanolaminephosphotransferase (1-18:1, 2-18:1), ER membrane, EC 2.7.8.1, 2.7.8.2
   diglyceride (1-18:1, 2-18:1) + CDP-ethanolamine => H+ + CMP + phosphatidylethanolamine (1-18:1, 2-18:1)  (erm)
   Genes: O13901
   Evidence: PMID 22345606

113. PE methyltransferase (1-18:1, 2-18:1), ER membrane, EC 2.1.1.17, 2.1.1.71
   S-adenosyl-L-methionine + phosphatidylethanolamine (1-18:1, 2-18:1) => H+ + S-adenosyl-L-homocysteine + phosphatidyl-N-methylethanolamine (1-18:1, 2-18:1)  (erm)
   Genes: O74787 or O74827
   Evidence: PMID 22345606

114. phosphatidyl-N-methylethanolamine methyltransferase (1-18:1, 2-18:1), ER membrane, EC 2.1.1.17, 2.1.1.71
   S-adenosyl-L-methionine + phosphatidyl-N-methylethanolamine (1-18:1, 2-18:1) => H+ + S-adenosyl-L-homocysteine + phosphatidyl-N,N-dimethylethanolamine (1-18:1, 2-18:1)  (erm)
   Genes: O74827
   Evidence: PMID 22345606

115. phosphatidyl-N,N-dimethylethanolamine methyltransferase (1-18:1, 2-18:1), ER membrane, EC 2.1.1.17, 2.1.1.71
   S-adenosyl-L-methionine + phosphatidyl-N,N-dimethylethanolamine (1-18:1, 2-18:1) => H+ + S-adenosyl-L-homocysteine + phosphatidylcholine (1-18:1, 2-18:1)  (erm)
   Genes: O74827
   Evidence: PMID 22345606

116. PC phospholipase B (1-18:1, 2-18:1), ER membrane, EC 3.1.1.5
   H2O + phosphatidylcholine (1-18:1, 2-18:1) => H+ + oleate + 1-acylglycerophosphocholine (18:1)  (erm)
   Genes: Q9USJ4
   Evidence: PMID 22345606

117. cholinephosphotransferase (1-16:0, 2-16:1), ER membrane, EC 2.7.8.1, 2.7.8.2
   diglyceride (1-16:0, 2-16:1) + CDP-choline => H+ + CMP + phosphatidylcholine (1-16:0, 2-16:1)  (erm)
   Genes: O13901
   Evidence: PMID 22345606

118. cholinephosphotransferase (1-16:1, 2-16:1), ER membrane, EC 2.7.8.1, 2.7.8.2
   diglyceride (1-16:1, 2-16:1) + CDP-choline => H+ + CMP + phosphatidylcholine (1-16:1, 2-16:1)  (erm)
   Genes: O13901
   Evidence: PMID 22345606

119. cholinephosphotransferase (1-18:0, 2-16:1), ER membrane, EC 2.7.8.1, 2.7.8.2
   diglyceride (1-18:0, 2-16:1) + CDP-choline => H+ + CMP + phosphatidylcholine (1-18:0, 2-16:1)  (erm)
   Genes: O13901
   Evidence: PMID 22345606

120. cholinephosphotransferase (1-18:1, 2-16:1), ER membrane, EC 2.7.8.1, 2.7.8.2
   diglyceride (1-18:1, 2-16:1) + CDP-choline => H+ + CMP + phosphatidylcholine (1-18:1, 2-16:1)  (erm)
   Genes: O13901
   Evidence: PMID 22345606

121. cholinephosphotransferase (1-16:0, 2-18:1), ER membrane, EC 2.7.8.1, 2.7.8.2
   diglyceride (1-16:0, 2-18:1) + CDP-choline => H+ + CMP + phosphatidylcholine (1-16:0, 2-18:1)  (erm)
   Genes: O13901
   Evidence: PMID 22345606

122. cholinephosphotransferase (1-16:1, 2-18:1), ER membrane, EC 2.7.8.1, 2.7.8.2
   diglyceride (1-16:1, 2-18:1) + CDP-choline => H+ + CMP + phosphatidylcholine (1-16:1, 2-18:1)  (erm)
   Genes: O13901
   Evidence: PMID 22345606

123. cholinephosphotransferase (1-18:0, 2-18:1), ER membrane, EC 2.7.8.1, 2.7.8.2
   diglyceride (1-18:0, 2-18:1) + CDP-choline => H+ + CMP + phosphatidylcholine (1-18:0, 2-18:1)  (erm)
   Genes: O13901
   Evidence: PMID 22345606

124. cholinephosphotransferase (1-18:1, 2-18:1), ER membrane, EC 2.7.8.1, 2.7.8.2
   diglyceride (1-18:1, 2-18:1) + CDP-choline => H+ + CMP + phosphatidylcholine (1-18:1, 2-18:1)  (erm)
   Genes: O13901
   Evidence: PMID 22345606

125. CL (1-16:0, 2-16:1, 3-16:0, 4-16:1) phospholipase (1-position), mitochondrial membrane, EC 3.5.1.-
   H2O + cardiolipin (1-16:0, 2-16:1, 3-16:0, 4-16:1) => H+ + monolysocardiolipin (2-16:1, 3-16:0, 4-16:1) + palmitate  (mitochondrial membrane)
   Genes: O14249
   Evidence: PMID 22345606

126. CL (1-16:0, 2-16:1, 3-16:1, 4-16:1) phospholipase (1-position), mitochondrial membrane, EC 3.5.1.-
   H2O + cardiolipin (1-16:0, 2-16:1, 3-16:1, 4-16:1) => H+ + palmitate + monolysocardiolipin (2-16:1, 3-16:1, 4-16:1)  (mitochondrial membrane)
   Genes: O14249
   Evidence: PMID 22345606

127. CL (1-16:0, 2-16:1, 3-18:0, 4-16:1) phospholipase (1-position), mitochondrial membrane, EC 3.5.1.-
   H2O + cardiolipin (1-16:0, 2-16:1, 3-18:0, 4-16:1) => H+ + palmitate + monolysocardiolipin (2-16:1, 3-18:0, 4-16:1)  (mitochondrial membrane)
   Genes: O14249
   Evidence: PMID 22345606

128. CL (1-16:0, 2-16:1, 3-18:1, 4-16:1) phospholipase (1-position), mitochondrial membrane, EC 3.5.1.-
   H2O + cardiolipin (1-16:0, 2-16:1, 3-18:1, 4-16:1) => H+ + palmitate + monolysocardiolipin (2-16:1, 3-18:1, 4-16:1)  (mitochondrial membrane)
   Genes: O14249
   Evidence: PMID 22345606

129. CL (1-16:0, 2-16:1, 3-16:0, 4-18:1) phospholipase (1-position), mitochondrial membrane, EC 3.5.1.-
   H2O + cardiolipin (1-16:0, 2-16:1, 3-16:0, 4-18:1) => H+ + palmitate + monolysocardiolipin (2-16:1, 3-16:0, 4-18:1)  (mitochondrial membrane)
   Genes: O14249
   Evidence: PMID 22345606

130. CL (1-16:0, 2-16:1, 3-16:1, 4-18:1) phospholipase (1-position), mitochondrial membrane, EC 3.5.1.-
   H2O + cardiolipin (1-16:0, 2-16:1, 3-16:1, 4-18:1) => H+ + palmitate + monolysocardiolipin (2-16:1, 3-16:1, 4-18:1)  (mitochondrial membrane)
   Genes: O14249
   Evidence: PMID 22345606

131. CL (1-18:0, 2-16:1, 3-16:0, 4-16:1) phospholipase (1-position), mitochondrial membrane, EC 3.5.1.-
   H2O + cardiolipin (1-18:0, 2-16:1, 3-16:0, 4-16:1) => H+ + monolysocardiolipin (2-16:1, 3-16:0, 4-16:1) + stearate  (mitochondrial membrane)
   Genes: O14249
   Evidence: PMID 22345606

132. CL (1-18:0, 2-16:1, 3-16:1, 4-16:1) phospholipase (1-position), mitochondrial membrane, EC 3.5.1.-
   H2O + cardiolipin (1-18:0, 2-16:1, 3-16:1, 4-16:1) => H+ + monolysocardiolipin (2-16:1, 3-16:1, 4-16:1) + stearate  (mitochondrial membrane)
   Genes: O14249
   Evidence: PMID 22345606

133. CL (1-18:0, 2-16:1, 3-18:0, 4-16:1) phospholipase (1-position), mitochondrial membrane, EC 3.5.1.-
   H2O + cardiolipin (1-18:0, 2-16:1, 3-18:0, 4-16:1) => H+ + monolysocardiolipin (2-16:1, 3-18:0, 4-16:1) + stearate  (mitochondrial membrane)
   Genes: O14249
   Evidence: PMID 22345606

134. CL (1-18:0, 2-16:1, 3-18:1, 4-16:1) phospholipase (1-position), mitochondrial membrane, EC 3.5.1.-
   H2O + cardiolipin (1-18:0, 2-16:1, 3-18:1, 4-16:1) => H+ + monolysocardiolipin (2-16:1, 3-18:1, 4-16:1) + stearate  (mitochondrial membrane)
   Genes: O14249
   Evidence: PMID 22345606

135. CL (1-18:0, 2-16:1, 3-16:0, 4-18:1) phospholipase (1-position), mitochondrial membrane, EC 3.5.1.-
   H2O + cardiolipin (1-18:0, 2-16:1, 3-16:0, 4-18:1) => H+ + monolysocardiolipin (2-16:1, 3-16:0, 4-18:1) + stearate  (mitochondrial membrane)
   Genes: O14249
   Evidence: PMID 22345606

136. CL (1-18:0, 2-16:1, 3-16:1, 4-18:1) phospholipase (1-position), mitochondrial membrane, EC 3.5.1.-
   H2O + cardiolipin (1-18:0, 2-16:1, 3-16:1, 4-18:1) => H+ + monolysocardiolipin (2-16:1, 3-16:1, 4-18:1) + stearate  (mitochondrial membrane)
   Genes: O14249
   Evidence: PMID 22345606

137. CL (1-16:0, 2-18:1, 3-16:0, 4-16:1) phospholipase (1-position), mitochondrial membrane, EC 3.5.1.-
   H2O + cardiolipin (1-16:0, 2-18:1, 3-16:0, 4-16:1) => H+ + palmitate + monolysocardiolipin (2-18:1, 3-16:0, 4-16:1)  (mitochondrial membrane)
   Genes: O14249
   Evidence: PMID 22345606

138. CL (1-16:0, 2-18:1, 3-16:1, 4-16:1) phospholipase (1-position), mitochondrial membrane, EC 3.5.1.-
   H2O + cardiolipin (1-16:0, 2-18:1, 3-16:1, 4-16:1) => H+ + palmitate + monolysocardiolipin (2-18:1, 3-16:1, 4-16:1)  (mitochondrial membrane)
   Genes: O14249
   Evidence: PMID 22345606

139. CL (1-16:0, 2-18:1, 3-18:0, 4-16:1) phospholipase (1-position), mitochondrial membrane, EC 3.5.1.-
   H2O + cardiolipin (1-16:0, 2-18:1, 3-18:0, 4-16:1) => H+ + palmitate + monolysocardiolipin (2-18:1, 3-18:0, 4-16:1)  (mitochondrial membrane)
   Genes: O14249
   Evidence: PMID 22345606

140. CL (1-16:0, 2-18:1, 3-18:1, 4-16:1) phospholipase (1-position), mitochondrial membrane, EC 3.5.1.-
   H2O + cardiolipin (1-16:0, 2-18:1, 3-18:1, 4-16:1) => H+ + palmitate + monolysocardiolipin (2-18:1, 3-18:1, 4-16:1)  (mitochondrial membrane)
   Genes: O14249
   Evidence: PMID 22345606

141. CL (1-16:0, 2-18:1, 3-16:0, 4-18:1) phospholipase (1-position), mitochondrial membrane, EC 3.5.1.-
   H2O + cardiolipin (1-16:0, 2-18:1, 3-16:0, 4-18:1) => H+ + palmitate + monolysocardiolipin (2-18:1, 3-16:0, 4-18:1)  (mitochondrial membrane)
   Genes: O14249
   Evidence: PMID 22345606

142. CL (1-16:0, 2-18:1, 3-16:1, 4-18:1) phospholipase (1-position), mitochondrial membrane, EC 3.5.1.-
   H2O + cardiolipin (1-16:0, 2-18:1, 3-16:1, 4-18:1) => H+ + palmitate + monolysocardiolipin (2-18:1, 3-16:1, 4-18:1)  (mitochondrial membrane)
   Genes: O14249
   Evidence: PMID 22345606

143. CL (1-16:0, 2-16:1, 3-16:0, 4-16:1) phospholipase (3-position), mitochondrial membrane, EC 3.5.1.-
   H2O + cardiolipin (1-16:0, 2-16:1, 3-16:0, 4-16:1) => H+ + palmitate + monolysocardiolipin (1-16:0, 2-16:1, 4-16:1)  (mitochondrial membrane)
   Genes: O14249
   Evidence: PMID 22345606

144. CL (1-16:0, 2-16:1, 3-18:0, 4-16:1) phospholipase (3-position), mitochondrial membrane, EC 3.5.1.-
   H2O + cardiolipin (1-16:0, 2-16:1, 3-18:0, 4-16:1) => H+ + stearate + monolysocardiolipin (1-16:0, 2-16:1, 4-16:1)  (mitochondrial membrane)
   Genes: O14249
   Evidence: PMID 22345606

145. CL (1-16:0, 2-16:1, 3-16:0, 4-18:1) phospholipase (3-position), mitochondrial membrane, EC 3.5.1.-
   H2O + cardiolipin (1-16:0, 2-16:1, 3-16:0, 4-18:1) => H+ + palmitate + monolysocardiolipin (1-16:0, 2-16:1, 4-18:1)  (mitochondrial membrane)
   Genes: O14249
   Evidence: PMID 22345606

146. CL (1-16:1, 2-16:1, 3-16:0, 4-16:1) phospholipase (3-position), mitochondrial membrane, EC 3.5.1.-
   H2O + cardiolipin (1-16:1, 2-16:1, 3-16:0, 4-16:1) => H+ + palmitate + monolysocardiolipin (1-16:1, 2-16:1, 4-16:1)  (mitochondrial membrane)
   Genes: O14249
   Evidence: PMID 22345606

147. CL (1-16:1, 2-16:1, 3-18:0, 4-16:1) phospholipase (3-position), mitochondrial membrane, EC 3.5.1.-
   H2O + cardiolipin (1-16:1, 2-16:1, 3-18:0, 4-16:1) => H+ + stearate + monolysocardiolipin (1-16:1, 2-16:1, 4-16:1)  (mitochondrial membrane)
   Genes: O14249
   Evidence: PMID 22345606

148. CL (1-16:1, 2-16:1, 3-16:0, 4-18:1) phospholipase (3-position), mitochondrial membrane, EC 3.5.1.-
   H2O + cardiolipin (1-16:1, 2-16:1, 3-16:0, 4-18:1) => H+ + palmitate + monolysocardiolipin (1-16:1, 2-16:1, 4-18:1)  (mitochondrial membrane)
   Genes: O14249
   Evidence: PMID 22345606

149. CL (1-18:0, 2-16:1, 3-16:0, 4-16:1) phospholipase (3-position), mitochondrial membrane, EC 3.5.1.-
   H2O + cardiolipin (1-18:0, 2-16:1, 3-16:0, 4-16:1) => H+ + palmitate + monolysocardiolipin (1-18:0, 2-16:1, 4-16:1)  (mitochondrial membrane)
   Genes: O14249
   Evidence: PMID 22345606

150. CL (1-18:0, 2-16:1, 3-18:0, 4-16:1) phospholipase (3-position), mitochondrial membrane, EC 3.5.1.-
   H2O + cardiolipin (1-18:0, 2-16:1, 3-18:0, 4-16:1) => H+ + stearate + monolysocardiolipin (1-18:0, 2-16:1, 4-16:1)  (mitochondrial membrane)
   Genes: O14249
   Evidence: PMID 22345606

151. CL (1-18:0, 2-16:1, 3-16:0, 4-18:1) phospholipase (3-position), mitochondrial membrane, EC 3.5.1.-
   H2O + cardiolipin (1-18:0, 2-16:1, 3-16:0, 4-18:1) => H+ + palmitate + monolysocardiolipin (1-18:0, 2-16:1, 4-18:1)  (mitochondrial membrane)
   Genes: O14249
   Evidence: PMID 22345606

152. CL (1-18:1, 2-16:1, 3-16:0, 4-16:1) phospholipase (3-position), mitochondrial membrane, EC 3.5.1.-
   H2O + cardiolipin (1-18:1, 2-16:1, 3-16:0, 4-16:1) => H+ + palmitate + monolysocardiolipin (1-18:1, 2-16:1, 4-16:1)  (mitochondrial membrane)
   Genes: O14249
   Evidence: PMID 22345606

153. CL (1-18:1, 2-16:1, 3-18:0, 4-16:1) phospholipase (3-position), mitochondrial membrane, EC 3.5.1.-
   H2O + cardiolipin (1-18:1, 2-16:1, 3-18:0, 4-16:1) => H+ + stearate + monolysocardiolipin (1-18:1, 2-16:1, 4-16:1)  (mitochondrial membrane)
   Genes: O14249
   Evidence: PMID 22345606

154. CL (1-18:1, 2-16:1, 3-16:0, 4-18:1) phospholipase (3-position), mitochondrial membrane, EC 3.5.1.-
   H2O + cardiolipin (1-18:1, 2-16:1, 3-16:0, 4-18:1) => H+ + palmitate + monolysocardiolipin (1-18:1, 2-16:1, 4-18:1)  (mitochondrial membrane)
   Genes: O14249
   Evidence: PMID 22345606

155. CL (1-16:0, 2-18:1, 3-16:0, 4-16:1) phospholipase (3-position), mitochondrial membrane, EC 3.5.1.-
   H2O + cardiolipin (1-16:0, 2-18:1, 3-16:0, 4-16:1) => H+ + palmitate + monolysocardiolipin (1-16:0, 2-18:1, 4-16:1)  (mitochondrial membrane)
   Genes: O14249
   Evidence: PMID 22345606

156. CL (1-16:0, 2-18:1, 3-18:0, 4-16:1) phospholipase (3-position), mitochondrial membrane, EC 3.5.1.-
   H2O + cardiolipin (1-16:0, 2-18:1, 3-18:0, 4-16:1) => H+ + stearate + monolysocardiolipin (1-16:0, 2-18:1, 4-16:1)  (mitochondrial membrane)
   Genes: O14249
   Evidence: PMID 22345606

157. CL (1-16:0, 2-18:1, 3-16:0, 4-18:1) phospholipase (3-position), mitochondrial membrane, EC 3.5.1.-
   H2O + cardiolipin (1-16:0, 2-18:1, 3-16:0, 4-18:1) => H+ + palmitate + monolysocardiolipin (1-16:0, 2-18:1, 4-18:1)  (mitochondrial membrane)
   Genes: O14249
   Evidence: PMID 22345606

158. CL (1-16:1, 2-18:1, 3-16:0, 4-16:1) phospholipase (3-position), mitochondrial membrane, EC 3.5.1.-
   H2O + cardiolipin (1-16:1, 2-18:1, 3-16:0, 4-16:1) => H+ + palmitate + monolysocardiolipin (1-16:1, 2-18:1, 4-16:1)  (mitochondrial membrane)
   Genes: O14249
   Evidence: PMID 22345606

159. CL (1-16:1, 2-18:1, 3-18:0, 4-16:1) phospholipase (3-position), mitochondrial membrane, EC 3.5.1.-
   H2O + cardiolipin (1-16:1, 2-18:1, 3-18:0, 4-16:1) => H+ + stearate + monolysocardiolipin (1-16:1, 2-18:1, 4-16:1)  (mitochondrial membrane)
   Genes: O14249
   Evidence: PMID 22345606

160. CL (1-16:1, 2-18:1, 3-16:0, 4-18:1) phospholipase (3-position), mitochondrial membrane, EC 3.5.1.-
   H2O + cardiolipin (1-16:1, 2-18:1, 3-16:0, 4-18:1) => H+ + palmitate + monolysocardiolipin (1-16:1, 2-18:1, 4-18:1)  (mitochondrial membrane)
   Genes: O14249
   Evidence: PMID 22345606

161. lysoPC acyltransferase (1-16:0, 2-16:1), mitochondrial membrane
   1-acylglycerophosphocholine (16:0) + palmitoleoyl-CoA(4-) => phosphatidylcholine (1-16:0, 2-16:1) + CoA  (mitochondrial membrane)

162. lysoPC acyltransferase (1-16:0, 2-18:1), mitochondrial membrane
   1-acylglycerophosphocholine (16:0) + oleoyl-CoA => phosphatidylcholine (1-16:0, 2-18:1) + CoA  (mitochondrial membrane)

163. lysoPC acyltransferase (1-16:1, 2-16:1), mitochondrial membrane
   1-acylglycerophosphocholine (16:1) + palmitoleoyl-CoA(4-) => phosphatidylcholine (1-16:1, 2-16:1) + CoA  (mitochondrial membrane)

164. lysoPC acyltransferase (1-16:1, 2-18:1), mitochondrial membrane
   1-acylglycerophosphocholine (16:1) + oleoyl-CoA => phosphatidylcholine (1-16:1, 2-18:1) + CoA  (mitochondrial membrane)

165. lysoPC acyltransferase (1-18:0, 2-16:1), mitochondrial membrane
   1-acylglycerophosphocholine (18:0) + palmitoleoyl-CoA(4-) => phosphatidylcholine (1-18:0, 2-16:1) + CoA  (mitochondrial membrane)

166. lysoPC acyltransferase (1-18:0, 2-18:1), mitochondrial membrane
   1-acylglycerophosphocholine (18:0) + oleoyl-CoA => phosphatidylcholine (1-18:0, 2-18:1) + CoA  (mitochondrial membrane)

167. lysoPC acyltransferase (1-18:1, 2-16:1), mitochondrial membrane
   1-acylglycerophosphocholine (18:1) + palmitoleoyl-CoA(4-) => phosphatidylcholine (1-18:1, 2-16:1) + CoA  (mitochondrial membrane)

168. lysoPC acyltransferase (1-18:1, 2-18:1), mitochondrial membrane
   1-acylglycerophosphocholine (18:1) + oleoyl-CoA => phosphatidylcholine (1-18:1, 2-18:1) + CoA  (mitochondrial membrane)

169. PC phospholipase B (1-16:0, 2-16:1), cell envelope, EC 3.1.1.5
   phosphatidylcholine (1-16:0, 2-16:1) + H2O => H+ + 1-acylglycerophosphocholine (16:0) + palmitoleate  (ce)
   Genes: O13857
   Evidence: PMID 22345606

170. LPC phospholipase B (16:0), cell envelope, EC 3.1.1.5
   H2O + 1-acylglycerophosphocholine (16:0) => H+ + sn-glycero-3-phosphocholine + palmitate  (ce)
   Genes: O13857
   Evidence: PMID 22345606

171. PC phospholipase B (1-16:1, 2-16:1), cell envelope, EC 3.1.1.5
   H2O + phosphatidylcholine (1-16:1, 2-16:1) => H+ + palmitoleate + 1-acylglycerophosphocholine (16:1)  (ce)
   Genes: O13857
   Evidence: PMID 22345606

172. LPC phospholipase B (16:1), cell envelope, EC 3.1.1.5
   H2O + 1-acylglycerophosphocholine (16:1) => H+ + sn-glycero-3-phosphocholine + palmitoleate  (ce)
   Genes: O13857
   Evidence: PMID 22345606

173. PC phospholipase B (1-18:0, 2-16:1), cell envelope, EC 3.1.1.5
   H2O + phosphatidylcholine (1-18:0, 2-16:1) => H+ + palmitoleate + 1-acylglycerophosphocholine (18:0)  (ce)
   Genes: O13857
   Evidence: PMID 22345606

174. LPC phospholipase B (18:0), cell envelope, EC 3.1.1.5
   H2O + 1-acylglycerophosphocholine (18:0) => H+ + sn-glycero-3-phosphocholine + stearate  (ce)
   Genes: O13857
   Evidence: PMID 22345606

175. PC phospholipase B (1-18:1, 2-16:1), cell envelope, EC 3.1.1.5
   H2O + phosphatidylcholine (1-18:1, 2-16:1) => H+ + palmitoleate + 1-acylglycerophosphocholine (18:1)  (ce)
   Genes: O13857
   Evidence: PMID 22345606

176. LPC phospholipase B (18:1), cell envelope, EC 3.1.1.5
   H2O + 1-acylglycerophosphocholine (18:1) => H+ + sn-glycero-3-phosphocholine + oleate  (ce)
   Genes: O13857
   Evidence: PMID 22345606

177. PC phospholipase B (1-16:0, 2-18:1), cell envelope, EC 3.1.1.5
   H2O + phosphatidylcholine (1-16:0, 2-18:1) => H+ + 1-acylglycerophosphocholine (16:0) + oleate  (ce)
   Genes: O13857
   Evidence: PMID 22345606

178. PC phospholipase B (1-16:1, 2-18:1), cell envelope, EC 3.1.1.5
   H2O + phosphatidylcholine (1-16:1, 2-18:1) => H+ + 1-acylglycerophosphocholine (16:1) + oleate  (ce)
   Genes: O13857
   Evidence: PMID 22345606

179. PC phospholipase B (1-18:0, 2-18:1), cell envelope, EC 3.1.1.5
   H2O + phosphatidylcholine (1-18:0, 2-18:1) => H+ + 1-acylglycerophosphocholine (18:0) + oleate  (ce)
   Genes: O13857
   Evidence: PMID 22345606

180. PC phospholipase B (1-18:1, 2-18:1), cell envelope, EC 3.1.1.5
   H2O + phosphatidylcholine (1-18:1, 2-18:1) => H+ + 1-acylglycerophosphocholine (18:1) + oleate  (ce)
   Genes: O13857
   Evidence: PMID 22345606

181. PE phospholipase B (1-16:0, 2-16:1), cell envelope, EC 3.1.1.5
   H2O + phosphatidylethanolamine (1-16:0, 2-16:1) => H+ + palmitoleate + 1-acylglycerophosphoethanolamine (16:0)  (ce)
   Genes: O13857
   Evidence: PMID 22345606

182. LPE phospholipase B (16:0), cell envelope, EC 3.1.1.5
   H2O + 1-acylglycerophosphoethanolamine (16:0) => H+ + palmitate + sn-glycero-3-phosphoethanolamine  (ce)
   Genes: O13857
   Evidence: PMID 22345606

183. PE phospholipase B (1-16:1, 2-16:1), cell envelope, EC 3.1.1.5
   H2O + phosphatidylethanolamine (1-16:1, 2-16:1) => H+ + palmitoleate + 1-acylglycerophosphoethanolamine (16:1)  (ce)
   Genes: O13857
   Evidence: PMID 22345606

184. LPE phospholipase B (16:1), cell envelope, EC 3.1.1.5
   H2O + 1-acylglycerophosphoethanolamine (16:1) => H+ + palmitoleate + sn-glycero-3-phosphoethanolamine  (ce)
   Genes: O13857
   Evidence: PMID 22345606

185. PE phospholipase B (1-18:0, 2-16:1), cell envelope, EC 3.1.1.5
   H2O + phosphatidylethanolamine (1-18:0, 2-16:1) => H+ + palmitoleate + 1-acylglycerophosphoethanolamine (18:0)  (ce)
   Genes: O13857
   Evidence: PMID 22345606

186. LPE phospholipase B (18:0), cell envelope, EC 3.1.1.5
   H2O + 1-acylglycerophosphoethanolamine (18:0) => H+ + stearate + sn-glycero-3-phosphoethanolamine  (ce)
   Genes: O13857
   Evidence: PMID 22345606

187. PE phospholipase B (1-18:1, 2-16:1), cell envelope, EC 3.1.1.5
   H2O + phosphatidylethanolamine (1-18:1, 2-16:1) => H+ + palmitoleate + 1-acylglycerophosphoethanolamine (18:1)  (ce)
   Genes: O13857
   Evidence: PMID 22345606

188. LPE phospholipase B (18:1), cell envelope, EC 3.1.1.5
   H2O + 1-acylglycerophosphoethanolamine (18:1) => H+ + oleate + sn-glycero-3-phosphoethanolamine  (ce)
   Genes: O13857
   Evidence: PMID 22345606

189. PE phospholipase B (1-16:0, 2-18:1), cell envelope, EC 3.1.1.5
   H2O + phosphatidylethanolamine (1-16:0, 2-18:1) => H+ + oleate + 1-acylglycerophosphoethanolamine (16:0)  (ce)
   Genes: O13857
   Evidence: PMID 22345606

190. PE phospholipase B (1-16:1, 2-18:1), cell envelope, EC 3.1.1.5
   H2O + phosphatidylethanolamine (1-16:1, 2-18:1) => H+ + oleate + 1-acylglycerophosphoethanolamine (16:1)  (ce)
   Genes: O13857
   Evidence: PMID 22345606

191. PE phospholipase B (1-18:0, 2-18:1), cell envelope, EC 3.1.1.5
   H2O + phosphatidylethanolamine (1-18:0, 2-18:1) => H+ + oleate + 1-acylglycerophosphoethanolamine (18:0)  (ce)
   Genes: O13857
   Evidence: PMID 22345606

192. PE phospholipase B (1-18:1, 2-18:1), cell envelope, EC 3.1.1.5
   H2O + phosphatidylethanolamine (1-18:1, 2-18:1) => H+ + oleate + 1-acylglycerophosphoethanolamine (18:1)  (ce)
   Genes: O13857
   Evidence: PMID 22345606

193. PS phospholipase B (1-16:0, 2-16:1), cell envelope, EC 3.1.1.5
   H2O + phosphatidyl-L-serine (1-16:0, 2-16:1) => H+ + palmitoleate + 1-acylglycerophosphoserine (16:0)  (ce)
   Genes: O13857
   Evidence: PMID 22345606

194. LPS phospholipase B (16:0), cell envelope, EC 3.1.1.5
   H2O + 1-acylglycerophosphoserine (16:0) => H+ + palmitate + sn-glycero-3-phosphoserine  (ce)
   Genes: O13857
   Evidence: PMID 22345606

195. PS phospholipase B (1-16:1, 2-16:1), cell envelope, EC 3.1.1.5
   H2O + phosphatidyl-L-serine (1-16:1, 2-16:1) => H+ + palmitoleate + 1-acylglycerophosphoserine (16:1)  (ce)
   Genes: O13857
   Evidence: PMID 22345606

196. LPS phospholipase B (16:1), cell envelope, EC 3.1.1.5
   H2O + 1-acylglycerophosphoserine (16:1) => H+ + palmitoleate + sn-glycero-3-phosphoserine  (ce)
   Genes: O13857
   Evidence: PMID 22345606

197. PS phospholipase B (1-18:0, 2-16:1), cell envelope, EC 3.1.1.5
   H2O + phosphatidyl-L-serine (1-18:0, 2-16:1) => H+ + palmitoleate + 1-acylglycerophosphoserine (18:0)  (ce)
   Genes: O13857
   Evidence: PMID 22345606

198. LPS phospholipase B (18:0), cell envelope, EC 3.1.1.5
   H2O + 1-acylglycerophosphoserine (18:0) => H+ + stearate + sn-glycero-3-phosphoserine  (ce)
   Genes: O13857
   Evidence: PMID 22345606

199. PS phospholipase B (1-18:1, 2-16:1), cell envelope, EC 3.1.1.5
   H2O + phosphatidyl-L-serine (1-18:1, 2-16:1) => H+ + palmitoleate + 1-acylglycerophosphoserine (18:1)  (ce)
   Genes: O13857
   Evidence: PMID 22345606

200. LPS phospholipase B (18:1), cell envelope, EC 3.1.1.5
   H2O + 1-acylglycerophosphoserine (18:1) => H+ + oleate + sn-glycero-3-phosphoserine  (ce)
   Genes: O13857
   Evidence: PMID 22345606

201. PS phospholipase B (1-16:0, 2-18:1), cell envelope, EC 3.1.1.5
   H2O + phosphatidyl-L-serine (1-16:0, 2-18:1) => H+ + oleate + 1-acylglycerophosphoserine (16:0)  (ce)
   Genes: O13857
   Evidence: PMID 22345606

202. PS phospholipase B (1-16:1, 2-18:1), cell envelope, EC 3.1.1.5
   H2O + phosphatidyl-L-serine (1-16:1, 2-18:1) => H+ + oleate + 1-acylglycerophosphoserine (16:1)  (ce)
   Genes: O13857
   Evidence: PMID 22345606

203. PS phospholipase B (1-18:0, 2-18:1), cell envelope, EC 3.1.1.5
   H2O + phosphatidyl-L-serine (1-18:0, 2-18:1) => H+ + oleate + 1-acylglycerophosphoserine (18:0)  (ce)
   Genes: O13857
   Evidence: PMID 22345606

204. PS phospholipase B (1-18:1, 2-18:1), cell envelope, EC 3.1.1.5
   H2O + phosphatidyl-L-serine (1-18:1, 2-18:1) => H+ + oleate + 1-acylglycerophosphoserine (18:1)  (ce)
   Genes: O13857
   Evidence: PMID 22345606

205. PI phospholipase B (1-16:0, 2-16:1), cell envelope, EC 3.1.1.5
   1-phosphatidyl-1D-myo-inositol (1-16:0, 2-16:1) + H2O => H+ + palmitoleate + 1-acylglycerophosphoinositol (16:0)  (ce)
   Genes: O13857
   Evidence: PMID 22345606

206. LPI phospholipase B (16:0), cell envelope, EC 3.1.1.5
   H2O + 1-acylglycerophosphoinositol (16:0) => 2 H+ + palmitate + 1-(sn-glycero-3-phospho)-1D-myo-inositol  (ce)
   Genes: O13857
   Evidence: PMID 22345606
   Note: model.S(600,1752) curated (PR #222)

207. PI phospholipase B (1-16:1, 2-16:1), cell envelope, EC 3.1.1.5
   1-phosphatidyl-1D-myo-inositol (1-16:1, 2-16:1) + H2O => H+ + palmitoleate + 1-acylglycerophosphoinositol (16:1)  (ce)
   Genes: O13857
   Evidence: PMID 22345606

208. LPI phospholipase B (16:1), cell envelope, EC 3.1.1.5
   H2O + 1-acylglycerophosphoinositol (16:1) => 2 H+ + palmitoleate + 1-(sn-glycero-3-phospho)-1D-myo-inositol  (ce)
   Genes: O13857
   Evidence: PMID 22345606
   Note: model.S(600,1753) curated (PR #222)

209. PI phospholipase B (1-18:0, 2-16:1), cell envelope, EC 3.1.1.5
   1-phosphatidyl-1D-myo-inositol (1-18:0, 2-16:1) + H2O => H+ + palmitoleate + 1-acylglycerophosphoinositol (18:0)  (ce)
   Genes: O13857
   Evidence: PMID 22345606

210. LPI phospholipase B (18:0), cell envelope, EC 3.1.1.5
   H2O + 1-acylglycerophosphoinositol (18:0) => 2 H+ + stearate + 1-(sn-glycero-3-phospho)-1D-myo-inositol  (ce)
   Genes: O13857
   Evidence: PMID 22345606
   Note: model.S(600,1754) curated (PR #222)

211. PI phospholipase B (1-18:1, 2-16:1), cell envelope, EC 3.1.1.5
   1-phosphatidyl-1D-myo-inositol (1-18:1, 2-16:1) + H2O => H+ + palmitoleate + 1-acylglycerophosphoinositol (18:1)  (ce)
   Genes: O13857
   Evidence: PMID 22345606

212. LPI phospholipase B (18:1), cell envelope, EC 3.1.1.5
   H2O + 1-acylglycerophosphoinositol (18:1) => 2 H+ + oleate + 1-(sn-glycero-3-phospho)-1D-myo-inositol  (ce)
   Genes: O13857
   Evidence: PMID 22345606
   Note: model.S(600,1755) curated (PR #222)

213. PI phospholipase B (1-16:0, 2-18:1), cell envelope, EC 3.1.1.5
   1-phosphatidyl-1D-myo-inositol (1-16:0, 2-18:1) + H2O => H+ + oleate + 1-acylglycerophosphoinositol (16:0)  (ce)
   Genes: O13857
   Evidence: PMID 22345606

214. PI phospholipase B (1-16:1, 2-18:1), cell envelope, EC 3.1.1.5
   1-phosphatidyl-1D-myo-inositol (1-16:1, 2-18:1) + H2O => H+ + oleate + 1-acylglycerophosphoinositol (16:1)  (ce)
   Genes: O13857
   Evidence: PMID 22345606

215. PI phospholipase B (1-18:0, 2-18:1), cell envelope, EC 3.1.1.5
   1-phosphatidyl-1D-myo-inositol (1-18:0, 2-18:1) + H2O => H+ + oleate + 1-acylglycerophosphoinositol (18:0)  (ce)
   Genes: O13857
   Evidence: PMID 22345606

216. PI phospholipase B (1-18:1, 2-18:1), cell envelope, EC 3.1.1.5
   1-phosphatidyl-1D-myo-inositol (1-18:1, 2-18:1) + H2O => H+ + oleate + 1-acylglycerophosphoinositol (18:1)  (ce)
   Genes: O13857
   Evidence: PMID 22345606

217. PC phospholipase D (1-16:0, 2-16:1), cell envelope, EC 3.1.4.4
   H+ + phosphatidylcholine (1-16:0, 2-16:1) + H2O => choline + phosphatidate (1-16:0, 2-16:1)  (ce)
   Genes: Q09706
   Evidence: PMID 22345606
   Note: model.S(600,1778) curated (PR #222)

218. PC phospholipase D (1-16:1, 2-16:1), cell envelope, EC 3.1.4.4
   H+ + H2O + phosphatidylcholine (1-16:1, 2-16:1) => choline + phosphatidate (1-16:1, 2-16:1)  (ce)
   Genes: Q09706
   Evidence: PMID 22345606
   Note: model.S(600,1779) curated (PR #222)

219. PC phospholipase D (1-18:0, 2-16:1), cell envelope, EC 3.1.4.4
   H+ + H2O + phosphatidylcholine (1-18:0, 2-16:1) => choline + phosphatidate (1-18:0, 2-16:1)  (ce)
   Genes: Q09706
   Evidence: PMID 22345606
   Note: model.S(600,1780) curated (PR #222)

220. PC phospholipase D (1-18:1, 2-16:1), cell envelope, EC 3.1.4.4
   H+ + H2O + phosphatidylcholine (1-18:1, 2-16:1) => choline + phosphatidate (1-18:1, 2-16:1)  (ce)
   Genes: Q09706
   Evidence: PMID 22345606
   Note: model.S(600,1781) curated (PR #222)

221. PC phospholipase D (1-16:0, 2-18:1), cell envelope, EC 3.1.4.4
   H+ + H2O + phosphatidylcholine (1-16:0, 2-18:1) => choline + phosphatidate (1-16:0, 2-18:1)  (ce)
   Genes: Q09706
   Evidence: PMID 22345606
   Note: model.S(600,1782) curated (PR #222)

222. PC phospholipase D (1-16:1, 2-18:1), cell envelope, EC 3.1.4.4
   H+ + H2O + phosphatidylcholine (1-16:1, 2-18:1) => choline + phosphatidate (1-16:1, 2-18:1)  (ce)
   Genes: Q09706
   Evidence: PMID 22345606
   Note: model.S(600,1783) curated (PR #222)

223. PC phospholipase D (1-18:0, 2-18:1), cell envelope, EC 3.1.4.4
   H+ + H2O + phosphatidylcholine (1-18:0, 2-18:1) => choline + phosphatidate (1-18:0, 2-18:1)  (ce)
   Genes: Q09706
   Evidence: PMID 22345606
   Note: model.S(600,1784) curated (PR #222)

224. PC phospholipase D (1-18:1, 2-18:1), cell envelope, EC 3.1.4.4
   H+ + H2O + phosphatidylcholine (1-18:1, 2-18:1) => choline + phosphatidate (1-18:1, 2-18:1)  (ce)
   Genes: Q09706
   Evidence: PMID 22345606
   Note: model.S(600,1785) curated (PR #222)

225. CTP:phosphatidate cytidyltransferase, EC 2.7.7.41
   CTP + H+ + phosphatidate <=> diphosphate + CDP-diacylglycerol  (mitochondrion)
   Genes: O74339
   KEGG R01799; MetaNetX MNXR107177
   Note: added after new annotation (PR #142) | model.S(606,3616) curated (PR #222)

226. glycerol-3-phosphate dehydrogenase (fad), EC 1.1.5.3
   FAD + glycerol 3-phosphate + H+ => dihydroxyacetone phosphate + FADH2  (mitochondrion)
   Genes: O14400
   KEGG R00848; MetaNetX MNXR99875
   Note: model.S(606,384) curated (PR #222)

227. glycerol-3-phosphate dehydrogenase (NAD), EC 1.1.1.8
   dihydroxyacetone phosphate + H+ + NADH => glycerol 3-phosphate + NAD  (mitochondrion)
   Genes: P21696
   KEGG R00842; MetaNetX MNXR99876

Subsystem: Glycerophospholipid metabolism